One subsystem of EMBL GEMs Microvirga massiliensis JC119, a genome-scale metabolic model of Microvirga massiliensis JC119: 5 reactions and 3 genes.
The model file names no subsystems; reactions are grouped by the subsystem or pathway that their identifiers have in BiGG, VMH, KEGG or MetaCyc, so a group may be only a fragment of its pathway.

reaction | equation | compartment | EC | gene rule | PMID
Acetyl CoA C acyltransferase  decanoyl CoA | Acetyl-CoA + Decanoyl CoA <=> 3-Oxododecanoyl-CoA + CoA | cytosol | 2.3.1.16 | WP_046864416.1 | -
Acetyl CoA C acyltransferase  dodecanoyl CoA | Acetyl-CoA + Dodecanoyl CoA n C120CoA <=> 3-Oxotetradecanoyl-CoA + CoA | cytosol | - | WP_046864416.1 | -
Acyl CoA dehydrogenase  2 methylbutnoyl CoA | O2 + 2 2-Methylbutanoyl-CoA => 2 H2O + 2 Trans-2-Methylbut-2-enoyl-CoA | cytosol | 1.3.99.2 | WP_046864561.1 | -
Acyl CoA dehydrogenase  decanoyl CoA | NAD+ + Decanoyl CoA <=> Trans-Dec-2-enoyl-CoA + H+ + NADH | cytosol | 1.1.1, 1.3.99.3 | WP_046868961.1 | -
Acyl CoA dehydrogenase  dodecanoyl CoA | NAD+ + Dodecanoyl CoA n C120CoA <=> H+ + NADH + Trans Dodec 2 enoyl CoA | cytosol | - | WP_046868961.1 | -

Genes: WP_046864416.1, WP_046864561.1, WP_046868961.1

Subsystem: Lipids